ModelinRefCondition_btocophe_c (bgoli/cbmpy-dev): Transport, Inner Membrane
Organism: an organism or community that the file does not name
23 reactions.
The model file names no subsystems; reactions are grouped by the subsystem or pathway that their identifiers have in BiGG, VMH, KEGG or MetaCyc, so a group may be only a fragment of its pathway.

- L-Glutamate [periplasm] + Sodium [periplasm] => L-Glutamate [cytosol] + Sodium [cytosol]. Na+/glutamate symport (periplasm), no gene assigned.
- H2 [periplasm] <=> H2 [cytosol]. hydrogen transport, no gene assigned.
- H+ [periplasm] + Mn2+ [periplasm] => H+ [cytosol] + Mn2+ [cytosol]. manganese (Mn+2) transport in via proton symport (periplasm), no gene assigned.
- ATP [cytosol] + H2O [cytosol] + Bicarbonate [periplasm] => ADP [cytosol] + H+ [cytosol] + Bicarbonate [cytosol] + Phosphate [cytosol]. Bicarbonate transport via ABC system (periplasm), no gene assigned.
- Sodium [periplasm] + Bicarbonate [periplasm] => Bicarbonate [cytosol] + Sodium [cytosol]. Bicarbonate transport (Na/HCO3 cotransport periplasme), no gene assigned.
- ATP [cytosol] + H2O [cytosol] + L-Histidine [periplasm] => ADP [cytosol] + H+ [cytosol] + Phosphate [cytosol] + L-Histidine [cytosol]. L-histidine transport via ABC system (periplasm) (EC 3.6.3.21), no gene assigned.
- H+ [periplasm] + Putrescine [periplasm] => H+ [cytosol] + Putrescine [cytosol]. putrescine transport in via proton symport, no gene assigned.
- ATP [cytosol] + H2O [cytosol] + L-Proline [periplasm] => ADP [cytosol] + H+ [cytosol] + Phosphate [cytosol] + L-Proline [cytosol]. L-proline transport via ABC system (periplasm), no gene assigned.
- H+ [periplasm] + Acetate [periplasm] <=> H+ [cytosol] + Acetate [cytosol]. acetate reversible transport via proton symport (periplasm), no gene assigned.
- ATP [cytosol] + H2O [cytosol] + L-Alanine [periplasm] => ADP [cytosol] + H+ [cytosol] + Phosphate [cytosol] + L-Alanine [cytosol]. L-alanine transport via ABC system (periplasm), no gene assigned.
- H+ [periplasm] + D-Glucose [periplasm] <=> D-Glucose [cytosol] + H+ [cytosol]. D-glucose transport in via proton symport (periplasm), no gene assigned.
- ATP [cytosol] + H2O [cytosol] + Putrescine [periplasm] => ADP [cytosol] + H+ [cytosol] + Phosphate [cytosol] + Putrescine [cytosol]. putrescine transport via ABC system (periplasm) (EC 3.6.3.31), no gene assigned.
- ATP [cytosol] + H2O [cytosol] + L-Leucine [periplasm] => ADP [cytosol] + H+ [cytosol] + Phosphate [cytosol] + L-Leucine [cytosol]. L-leucine transport via ABC system (periplasm), no gene assigned.
- CO2 [cytosol] => CO2 [periplasm]. CO2 transport via diffusion ( cytosol to periplasm ), no gene assigned.
- ATP [cytosol] + H2O [cytosol] + L-Arginine [periplasm] => ADP [cytosol] + H+ [cytosol] + Phosphate [cytosol] + L-Arginine [cytosol]. L-arginine transport via ABC system (periplasm) (EC 3.6.3.21), no gene assigned.
- Carbon monoxide [periplasm] <=> Carbon monoxide [cytosol]. co transport via diffusion (periplasm to cytosol), no gene assigned.
- ATP [cytosol] + H2O [cytosol] + L-Lysine [periplasm] => ADP [cytosol] + H+ [cytosol] + Phosphate [cytosol] + L-Lysine [cytosol]. L-lysine transport via ABC system (periplasm) (EC 3.6.3.21), no gene assigned.
- ATP [cytosol] + H2O [cytosol] + Calcium [periplasm] => ADP [cytosol] + H+ [cytosol] + Phosphate [cytosol] + Calcium [cytosol]. calcium transport via ABC system (periplasm) (EC 3.6.3, 3.6.3.8), no gene assigned.
- ATP [cytosol] + H2O [cytosol] + Nitrate [periplasm] => ADP [cytosol] + H+ [cytosol] + Phosphate [cytosol] + Nitrate [cytosol]. Nitrate transport via ABC system (periplasm) (EC 3.6.3.26), no gene assigned.
- ATP [cytosol] + H2O [cytosol] + Spermidine [periplasm] => ADP [cytosol] + H+ [cytosol] + Phosphate [cytosol] + Spermidine [cytosol]. spermidine transport via ABC system (periplasm) (EC 3.6.3.31), no gene assigned.
- H2O [periplasm] <=> H2O [cytosol]. H2O transport via diffusion (periplasm), no gene assigned.
- ATP [cytosol] + H2O [cytosol] + L-Glutamine [periplasm] => ADP [cytosol] + H+ [cytosol] + Phosphate [cytosol] + L-Glutamine [cytosol]. L-glutamine transport via ABC system (periplasm) (EC 3.6.3.21), no gene assigned.
- H+ [periplasm] + Cyanate [periplasm] => H+ [cytosol] + Cyanate [cytosol]. Cyanate transport via proton symport (periplasm), no gene assigned.